KBase model GCF_000204645.1: beta-Alanine metabolism
Organism: Alicycliphilus denitrificans K601
5 reactions and 40 genes.
The model file names no subsystems; reactions are grouped by the subsystem or pathway that their identifiers have in BiGG, VMH, KEGG or MetaCyc, so a group may be only a fragment of its pathway.

1. 3-Oxopropanoate:NAD+ oxidoreductase (decarboxylating, CoA-acetylating) (rxn00501_c0), EC 1.2.1.18, 1.2.1.27
   NAD + CoA + 3-Oxopropanoate <=> NADH + CO2 + Acetyl-CoA  (cytosol)
   Genes: ALIDE2_RS04010 and ALIDE2_RS23270 and ALIDE2_RS14265

2. L-Alanine:3-oxopropanoate aminotransferase (rxn00656_c0), EC 2.6.1.18
   L-Alanine + 3-Oxopropanoate <=> Pyruvate + beta-Alanine  (cytosol)
   Genes: ALIDE2_RS23265

3. 3-aminopropanal:NAD+ oxidoreductase (rxn00653_c0), EC 1.2.1.-, 1.2.1.19, 1.2.1.3
   NADH + 2 H+ + beta-Alanine <=> H2O + NAD + 3-Aminopropanal  (cytosol)
   Genes: ALIDE2_RS01490 and ALIDE2_RS07695 and ALIDE2_RS05930 and ALIDE2_RS15600 and ALIDE2_RS07670 and ALIDE2_RS22150 and ALIDE2_RS07690

4. (R)-Pantoate:beta-alanine ligase (AMP-forming) (rxn01791_c0), EC 6.3.2.1
   ATP + beta-Alanine + Pantoate => PPi + AMP + 2 H+ + PAN  (cytosol)
   Genes: ALIDE2_RS05040

5. 3-Hydroxypropionyl-CoA hydro-lyase (rxn02181_c0), EC 4.2.1.116, 4.2.1.17
   3-Hydroxypropanoyl-CoA <=> H2O + Acrylyl-CoA  (cytosol)
   Genes: ALIDE2_RS00175 and ALIDE2_RS03185 and ALIDE2_RS18005 and ALIDE2_RS19415 and ALIDE2_RS20385 and ALIDE2_RS05770 and ALIDE2_RS21135 and ALIDE2_RS20405 and ALIDE2_RS00435 and ALIDE2_RS15440 and ALIDE2_RS07700 and ALIDE2_RS21490 and ALIDE2_RS08370 and ALIDE2_RS05750 and ALIDE2_RS05775 and ALIDE2_RS08130 and ALIDE2_RS10690 and ALIDE2_RS08165 and ALIDE2_RS09335 and ALIDE2_RS16100 and ALIDE2_RS07385 and ALIDE2_RS03170 and ALIDE2_RS09330 and ALIDE2_RS05565 and ALIDE2_RS05800 and ALIDE2_RS09265 and ALIDE2_RS00775 and ALIDE2_RS12740

Genes: ALIDE2_RS04010, ALIDE2_RS23270, ALIDE2_RS14265, ALIDE2_RS23265, ALIDE2_RS00175, ALIDE2_RS03185, ALIDE2_RS18005, ALIDE2_RS19415, ALIDE2_RS20385, ALIDE2_RS05770, ALIDE2_RS21135, ALIDE2_RS20405, ALIDE2_RS00435, ALIDE2_RS15440, ALIDE2_RS07700, ALIDE2_RS21490, ALIDE2_RS08370, ALIDE2_RS05750, ALIDE2_RS05775, ALIDE2_RS08130, ALIDE2_RS10690, ALIDE2_RS08165, ALIDE2_RS09335, ALIDE2_RS16100, ALIDE2_RS07385, ALIDE2_RS03170, ALIDE2_RS09330, ALIDE2_RS05565, ALIDE2_RS05800, ALIDE2_RS09265, ALIDE2_RS00775, ALIDE2_RS12740, ALIDE2_RS01490, ALIDE2_RS07695, ALIDE2_RS05930, ALIDE2_RS15600, ALIDE2_RS07670, ALIDE2_RS22150, ALIDE2_RS07690, ALIDE2_RS05040